485.9947 (emmamglass/Bacterial_Pathogens_GENRE_Database): Toluene degradation
Organism: Neisseria gonorrhoeae
4 reactions and 3 genes.
The model file names no subsystems; reactions are grouped by the subsystem or pathway that their identifiers have in BiGG, VMH, KEGG or MetaCyc, so a group may be only a fragment of its pathway.
The model names genes by KEGG entries, such as aql:BXU06_12775. These are probably homologs, not this organism's own genes.

- Toluol + NADPH + O2 + H+ -> o-Cresol + H2O + NADP in the cytosol. Toluene,NADPH:oxogen oxidoreductase (2-hydroxylating) (EC 1.14.13.7), encoded by aql:BXU06_12775.
- NADPH + O2 + H+ + o-Cresol -> 3-Methylcatechol + H2O + NADP in the cytosol. o-Cresol,NADPH:oxogen oxidoreductase (2-hydroxylating) (EC 1.14.13.7), encoded by aql:BXU06_12775.
- 2-Chloro-5-methyl-cis-dienelactone + H2O <-> 2-Chloro-5-methylmaleylacetate + H+ in the cytosol. Dienelactone Hydrolase (EC 3.1.1.45), encoded by pkd:F8A10_09165 or xba:C7S18_18470.
- 3-Chloro-2-methylmaleylacetate + H+ -> 3-Chloro-2-methyldienelactone + H2O in the cytosol. Dienelactone Hydrolase (EC 3.1.1.45), encoded by pkd:F8A10_09165 or xba:C7S18_18470.

Genes: aql:BXU06_12775, pkd:F8A10_09165, xba:C7S18_18470